Glycolysis/gluconeogenesis in Acinetobacter haemolyticus NIPH 261
Subsystem of AGORA2 Acinetobacter haemolyticus NIPH 261, a genome-scale metabolic model of Acinetobacter haemolyticus NIPH 261, version 2.01. It holds 24 reactions and 26 genes.

1. alcohol dehydrogenase (ethanol), EC 1.1.1.1, 1.1.1.71
   Ethanol + Nicotinamide adenine dinucleotide ⇌ Acetaldehyde + proton + Nicotinamide adenine dinucleotide - reduced  (cytosol)
   Genes: (g.31235.CDS.2678 or g.31235.CDS.41 or g.31235.CDS.1521 or g.31235.CDS.2363) or (g.31235.CDS.2678 or g.31235.CDS.2363 or g.31235.CDS.1521 or g.31235.CDS.41)

2. Aldehyde Dehydrogenase (Acetaldehyde, NAD), EC 1.2.1.3, 1.2.1.5
   Acetaldehyde + Water + Nicotinamide adenine dinucleotide → Acetate + 2 proton + Nicotinamide adenine dinucleotide - reduced  (cytosol)
   Genes: g.31235.CDS.2004 or g.31235.CDS.1369 or g.31235.CDS.591

3. Acetyl Coenzyme A Synthetase, EC 6.2.1.1
   Acetate + ATP + Coenzyme A → Acetyl-CoA + AMP + Diphosphate  (cytosol)
   Genes: 1217986.3.peg.2849

4. pyruvate dehydrogenase (dihydrolipoamide) reversible, EC 2.3.1.12
   S-Acetyldihydrolipoamide + Coenzyme A ⇌ Acetyl-CoA + dihydrolipoamide  (cytosol)
   Genes: g.31235.CDS.117

5. pyruvate dehydrogenase (dihydrolipoamide dehydrogenase), EC 1.8.1.4
   dihydrolipoamide + Nicotinamide adenine dinucleotide → proton + lipoamide + Nicotinamide adenine dinucleotide - reduced  (cytosol)
   Genes: g.31235.CDS.1294

6. aldehyde dehydrogenase D glyceraldehyde NAD
   D-Glyceraldehyde + Water + Nicotinamide adenine dinucleotide → D-glycerate + 2 proton + Nicotinamide adenine dinucleotide - reduced  (cytosol)
   Genes: g.31235.CDS.591 or g.31235.CDS.2004 or g.31235.CDS.1369

7. Enolase, EC 4.2.1.11
   D-Glycerate 2-phosphate ⇌ Water + Phosphoenolpyruvate  (cytosol)
   Genes: 1217986.3.1892_3.peg

8. Pyruvate Kinase, EC 2.7.1.40
   ADP + proton + Phosphoenolpyruvate → ATP + Pyruvate  (cytosol)

9. phosphoenolpyruvate synthase, EC 2.7.9.2
   ATP + Water + Pyruvate → AMP + 2 proton + Phosphoenolpyruvate + hydrogenphosphate  (cytosol)
   Genes: g.31235.CDS.2304

10. fructose-1-phosphate kinase, EC 2.7.1.56
   ATP + D-Fructose 1-phosphate → ADP + D-Fructose 1,6-bisphosphate + proton  (cytosol)
   Genes: 1217986.3.peg.1275

11. Fructose-Bisphosphate Aldolase, EC 4.1.2.13
   D-Fructose 1,6-bisphosphate ⇌ Dihydroxyacetone phosphate + Glyceraldehyde 3-phosphate  (cytosol)
   Genes: 1217986.3.1793_5.peg

12. Triose-Phosphate Isomerase, EC 5.3.1.1
   Dihydroxyacetone phosphate ⇌ Glyceraldehyde 3-phosphate  (cytosol)
   Genes: 1217986.3.132_45.peg

13. Glyceraldehyde-3-Phosphate Dehydrogenase, EC 1.2.1.12, 1.2.1.59
   Glyceraldehyde 3-phosphate + Nicotinamide adenine dinucleotide + hydrogenphosphate ⇌ 3-Phospho-D-glyceroyl phosphate + proton + Nicotinamide adenine dinucleotide - reduced  (cytosol)
   Genes: 1217986.3.2433_11.peg

14. Diphosphoglyceromutase, EC 5.4.2.4
   3-Phospho-D-glyceroyl phosphate ⇌ 2,3-bisphosphonato-D-glycerate(5-) + proton  (cytosol)
   Genes: g.31235.CDS.3356 or g.31235.CDS.2705

15. D-Glyceraldehyde-3-phosphate:NADP+ oxidoreductase(phosphorylating), EC 1.2.1.13, 1.2.1.59
   Glyceraldehyde 3-phosphate + Nicotinamide adenine dinucleotide phosphate + hydrogenphosphate ⇌ 3-Phospho-D-glyceroyl phosphate + proton + Nicotinamide adenine dinucleotide phosphate - reduced  (cytosol)
   Genes: 1217986.3.1325_15.peg

16. Phosphoglycerate Kinase, EC 2.7.2.3
   3-Phospho-D-glycerate + ATP ⇌ 3-Phospho-D-glyceroyl phosphate + ADP  (cytosol)
   Genes: 1217986.3.1666_30.peg

17. Fructose-Bisphosphatase, EC 3.1.3.11
   D-Fructose 1,6-bisphosphate + Water → D-Fructose 6-phosphate + hydrogenphosphate  (cytosol)
   Genes: 1217986.3.1257_8.peg

18. beta-D-Glucose 6-phosphate ketol-isomerase, EC 5.3.1.9
   beta-D-glucose 6-phosphate ⇌ D-Fructose 6-phosphate  (cytosol)
   Genes: g.31235.CDS.3390

19. Glucose-6-Phosphate Isomerase, EC 5.3.1.9
   D-Glucose 6-phosphate ⇌ D-Fructose 6-phosphate  (cytosol)
   Genes: 1217986.3.3348_27.peg

20. Phosphoenolpyruvate Carboxykinase (GTP), EC 4.1.1.32
   GTP + Oxaloacetate → Carbon dioxide + GDP + Phosphoenolpyruvate  (cytosol)
   Genes: 1217986.3.2629_21.peg

21. Phosphofructokinase, EC 2.7.1.11
   ATP + D-Tagatose 6-phosphate → ADP + proton + D-Tagatose 1,6-biphosphate  (cytosol)
   Genes: unknown gene and g.31235.CDS.1064

22. Phosphoglycerate Mutase, EC 5.4.2.1, 5.4.2.11, 5.4.2.12
   D-Glycerate 2-phosphate ⇌ 3-Phospho-D-glycerate  (cytosol)
   Genes: 1217986.3.43_34.peg

23. Phosphoglucomutase, EC 5.4.2.2, 5.4.2.5, 5.4.2.8
   D-Glucose 1-phosphate ⇌ D-Glucose 6-phosphate  (cytosol)

24. alpha-D-Glucose 6-phosphate ketol-isomerase, EC 5.3.1.9
   D-Glucose 6-phosphate ⇌ beta-D-glucose 6-phosphate  (cytosol)
   Genes: g.31235.CDS.3390

Genes: 1217986.3.peg.2849, g.31235.CDS.2678, g.31235.CDS.41, g.31235.CDS.1521, g.31235.CDS.2363, g.31235.CDS.2004, g.31235.CDS.1369, g.31235.CDS.591, g.31235.CDS.3356, g.31235.CDS.2705, 1217986.3.1892_3.peg, 1217986.3.1793_5.peg, 1217986.3.1257_8.peg, 1217986.3.peg.1275, g.31235.CDS.3390, 1217986.3.2433_11.peg, 1217986.3.1325_15.peg, g.31235.CDS.117, g.31235.CDS.1294, 1217986.3.2629_21.peg, g.31235.CDS.1064, 1217986.3.3348_27.peg, 1217986.3.1666_30.peg, 1217986.3.43_34.peg, g.31235.CDS.2304, 1217986.3.132_45.peg